One subsystem of Lactobacillus ruminis S23 (Tjmoutinho/Lactobacillus), a genome-scale metabolic model of Ligilactobacillus ruminis S23: 11 reactions and 14 genes.
The model file names no subsystems; reactions are grouped by the subsystem or pathway that their identifiers have in BiGG, VMH, KEGG or MetaCyc, so a group may be only a fragment of its pathway.

reaction | equation | compartment | EC | gene rule | PMID
ATP:D-ribose 5-phosphotransferase | ATP + D-Ribose <=> ADP + H+ + ribose-5-phosphate | cytosol | 2.7.1.15 | 1402207_._4_._peg_._1403 | -
ATP:D-ribose-5-phosphate diphosphotransferase | ATP + ribose-5-phosphate <=> AMP + H+ + PRPP | cytosol | 2.7.6.1 | 1402207_._4_._peg_._1655 or 1402207_._4_._peg_._1855 or 1402207_._4_._peg_._666 | -
Sedoheptulose-7-phosphate:D-glyceraldehyde-3-phosphate glycolaldehyde transferase | Glyceraldehyde3-phosphate + Sedoheptulose7-phosphate <=> ribose-5-phosphate + D-Xylulose5-phosphate | cytosol | 2.2.1.1 | 1402207_._4_._peg_._1165 | -
D-Ribose 1,5-phosphomutase | Ribose 1-phosphate <=> ribose-5-phosphate | cytosol | 5.4.2.2, 5.4.2.7 | 1402207_._4_._peg_._163 | -
D-Ribulose-5-phosphate 3-epimerase | D-Ribulose5-phosphate <=> D-Xylulose5-phosphate | cytosol | 5.1.3.1 | 1402207_._4_._peg_._682 or 1402207_._4_._peg_._297 | -
D-Xylulose 5-phosphate D-glyceraldehyde-3-phosphate-lyase (adding phosphate; acetyl-phosphate-forming) | Phosphate + D-Xylulose5-phosphate => H2O + Glyceraldehyde3-phosphate + Acetylphosphate | cytosol | 4.1.2.22, 4.1.2.9 | 1402207_._4_._peg_._1725 or 1402207_._4_._peg_._489 | -
ATP:(R)-glycerate 2-phosphotransferase | ATP + Glycerate <=> ADP + H+ + 2-Phospho-D-glycerate | cytosol | 2.7.1.-, 2.7.1.165, 2.7.1.31 | 1402207_._4_._peg_._1511 | -
Deoxyribokinase | ADP + H+ + deoxyribose-5-phosphate <=> ATP + Thyminose | cytosol | 2.7.1.15 | 1402207_._4_._peg_._1403 | -
beta-D-Glucose-6-phosphate:NADP+ 1-oxoreductase | NADP + beta-D-Glucose 6-phosphate <=> NADPH + H+ + 6-phospho-D-glucono-1-5-lactone | cytosol | 1.1.1.49 | 1402207_._4_._peg_._1529 | -
6-Phospho-D-glucono-1,5-lactone lactonohydrolase | H2O + 6-phospho-D-glucono-1-5-lactone => H+ + 6-Phospho-D-gluconate | cytosol | 3.1.1.31 | 1402207_._4_._peg_._878 | -
6-Phospho-D-gluconate:NADP+ 2-oxidoreductase (decarboxylating) | NADP + 6-Phospho-D-gluconate => NADPH + CO2 + D-Ribulose5-phosphate | cytosol | 1.1.1.351, 1.1.1.44 | 1402207_._4_._peg_._10 | -

Genes: 1402207_._4_._peg_._1403, 1402207_._4_._peg_._682, 1402207_._4_._peg_._297, 1402207_._4_._peg_._1511, 1402207_._4_._peg_._878, 1402207_._4_._peg_._1655, 1402207_._4_._peg_._1855, 1402207_._4_._peg_._666, 1402207_._4_._peg_._10, 1402207_._4_._peg_._1725, 1402207_._4_._peg_._489, 1402207_._4_._peg_._1165, 1402207_._4_._peg_._1529, 1402207_._4_._peg_._163

Subsystem: Pentose phosphate pathway